Pathway: Metabolic pathways - Leishmania martiniquensis (part 1 of 5)
KEGG pathway lmat01100
Organism: Leishmania martiniquensis (Eukaryotes > Protists > Euglenozoa > Kinetoplasts)
Genes are placed on KEGG's reference pathway by orthology. The organism may not use every step.
Class: Pathway map

Glycolysis (Embden-Meyerhof pathway), glucose => pyruvate (module M00001, complete in this genome)
1. alpha-D-Glucose <=> alpha-D-Glucose 6-phosphate. ATP + alpha-D-Glucose <=> ADP + alpha-D-Glucose 6-phosphate (R01786, EC 2.7.1.1, 2.7.1.2). Catalysed by hexokinase: LSCM1_04603 (92514616); glucokinase: LSCM1_00240 (92510404).
2. alpha-D-Glucose 6-phosphate <=> D-Fructose 6-phosphate (R13199, EC 5.3.1.9). Catalysed by glucose-6-phosphate isomerase: LSCM1_07862 (92517728).
3. D-Fructose 6-phosphate <=> D-Fructose 1,6-bisphosphate. ATP + D-Fructose 6-phosphate <=> ADP + D-Fructose 1,6-bisphosphate (R00756, EC 2.7.1.11). Catalysed by 6-phosphofructokinase 1: LSCM1_04537 (92514553).
4. D-Fructose 1,6-bisphosphate <=> Glycerone phosphate + D-Glyceraldehyde 3-phosphate (R01068, EC 4.1.2.13). Catalysed by fructose-bisphosphate aldolase, class I: LSCM1_00129 (92510299).
5. Glycerone phosphate <=> D-Glyceraldehyde 3-phosphate. D-Glyceraldehyde 3-phosphate <=> Glycerone phosphate (R01015, EC 5.3.1.1). Catalysed by triosephosphate isomerase (TIM): LSCM1_05033 (92515022).
6. D-Glyceraldehyde 3-phosphate <=> 3-Phospho-D-glyceroyl phosphate. D-Glyceraldehyde 3-phosphate + Orthophosphate + NAD+ <=> 3-Phospho-D-glyceroyl phosphate + NADH + H+ (R01061, EC 1.2.1.12). Catalysed by glyceraldehyde 3-phosphate dehydrogenase (phosphorylating): LSCM1_00244 (92510408), LSCM1_01237 (92511371), LSCM1_03919 (92513962).
7. 3-Phospho-D-glyceroyl phosphate <=> 3-Phospho-D-glycerate. ATP + 3-Phospho-D-glycerate <=> ADP + 3-Phospho-D-glyceroyl phosphate (R01512, EC 2.7.2.3). Catalysed by phosphoglycerate kinase: LSCM1_03964 (92514004), LSCM1_06353 (92516296).
8. 3-Phospho-D-glycerate <=> 2-Phospho-D-glycerate. 2-Phospho-D-glycerate <=> 3-Phospho-D-glycerate (R01518, EC 5.4.2.12). Catalysed by 2,3-bisphosphoglycerate-independent phosphoglycerate mutase: LSCM1_00710 (92510864).
9. 2-Phospho-D-glycerate <=> Phosphoenolpyruvate. 2-Phospho-D-glycerate <=> Phosphoenolpyruvate + H2O (R00658, EC 4.2.1.11). Catalysed by enolase 1/2/3: LSCM1_02034 (92512140), LSCM1_04911 (92514905), LSCM1_04912 (92514906), LSCM1_04913 (92514907), LSCM1_04914 (92514908).
10. Phosphoenolpyruvate <=> Pyruvate. ATP + Pyruvate <=> ADP + Phosphoenolpyruvate (R00200, EC 2.7.1.40). Catalysed by pyruvate kinase: LSCM1_00759 (92510909), LSCM1_00760 (92510910), LSCM1_07253 (92517146).

Methionine salvage pathway (module M00034, complete in this genome)
1. L-Methionine <=> S-Adenosyl-L-methionine. Orthophosphate + Diphosphate + S-Adenosyl-L-methionine <=> ATP + L-Methionine + H2O (R00177, EC 2.5.1.6). Catalysed by S-adenosylmethionine synthetase: LSCM1_03979 (92514018).
2. S-Adenosyl-L-methionine <=> S-Adenosylmethioninamine. S-Adenosyl-L-methionine + H+ <=> S-Adenosylmethioninamine + CO2 (R00178, EC 4.1.1.50). Catalysed by S-adenosylmethionine decarboxylase: LSCM1_03934 (92513977).
3. S-Adenosylmethioninamine <=> 5'-Methylthioadenosine. S-Adenosylmethioninamine + Putrescine <=> 5'-Methylthioadenosine + Spermidine (R01920, EC 2.5.1.16). Catalysed by spermidine synthase: LSCM1_07447 (92517329).
4. 5'-Methylthioadenosine <=> 5-Methylthio-D-ribose. Reaction R01401. No gene is listed for this step.
5. 5-Methylthio-D-ribose <=> S-Methyl-5-thio-D-ribose 1-phosphate. Reaction R04143. No gene is listed for this step.
* Alternative to steps 4-5: 5'-Methylthioadenosine <=> S-Methyl-5-thio-D-ribose 1-phosphate. 5'-Methylthioadenosine + Orthophosphate <=> Adenine + S-Methyl-5-thio-D-ribose 1-phosphate (R01402, EC 2.4.2.28). Catalysed by 5'-methylthioadenosine phosphorylase: LSCM1_07760 (92517629).
6. S-Methyl-5-thio-D-ribose 1-phosphate <=> S-Methyl-5-thio-D-ribulose 1-phosphate (R04420, EC 5.3.1.23). Catalysed by methylthioribose-1-phosphate isomerase: LSCM1_00525 (92510687).
7. S-Methyl-5-thio-D-ribulose 1-phosphate <=> 2,3-Diketo-5-methylthiopentyl-1-phosphate. S-Methyl-5-thio-D-ribulose 1-phosphate <=> 2,3-Diketo-5-methylthiopentyl-1-phosphate + H2O (R07392, EC 4.2.1.109). Catalysed by methylthioribulose-1-phosphate dehydratase: LSCM1_03211 (92513273).
8. 2,3-Diketo-5-methylthiopentyl-1-phosphate <=> 2-Hydroxy-3-keto-5-methylthiopentenyl-1-phosphate. Reaction R07393. No gene is listed for this step.
9. 2-Hydroxy-3-keto-5-methylthiopentenyl-1-phosphate <=> 1,2-Dihydroxy-5-(methylthio)pent-1-en-3-one. Reaction R07394. No gene is listed for this step.
* Alternative to steps 8-9: 2,3-Diketo-5-methylthiopentyl-1-phosphate <=> 1,2-Dihydroxy-5-(methylthio)pent-1-en-3-one. 2,3-Diketo-5-methylthiopentyl-1-phosphate + H2O <=> 1,2-Dihydroxy-5-(methylthio)pent-1-en-3-one + Orthophosphate (R07395, EC 3.1.3.77). Catalysed by enolase-phosphatase E1: LSCM1_00625 (92510782).
10. 1,2-Dihydroxy-5-(methylthio)pent-1-en-3-one <=> 4-Methylthio-2-oxobutanoic acid. 1,2-Dihydroxy-5-(methylthio)pent-1-en-3-one + Oxygen <=> 4-Methylthio-2-oxobutanoic acid + Formate (R07364, EC 1.13.11.54). Catalysed by 1,2-dihydroxy-3-keto-5-methylthiopentene dioxygenase: LSCM1_02472 (92512567), LSCM1_06439 (92516379).
11. 4-Methylthio-2-oxobutanoic acid <=> L-Methionine. 4-Methylthio-2-oxobutanoic acid + L-Glutamate <=> L-Methionine + 2-Oxoglutarate (R07396, EC 2.6.1.5). Catalysed by tyrosine aminotransferase: LSCM1_00243 (92510407), LSCM1_00245 (92510409), LSCM1_00246 (92510410).

Deoxyribonucleotide biosynthesis, ADP/GDP/CDP/UDP => dATP/dGTP/dCTP/dUTP (module M00053, complete in this genome)
1. ADP <=> dADP. dADP + Thioredoxin disulfide + H2O <=> Thioredoxin + ADP (R02017, EC 1.17.4.1). Catalysed by ribonucleoside-diphosphate reductase subunit M1: LSCM1_03107 (92513171); ribonucleoside-diphosphate reductase subunit M2: LSCM1_02969 (92513038), LSCM1_03558 (92513607).
2. dADP <=> dATP. ATP + dADP <=> ADP + dATP (R01137, EC 2.7.4.6). Catalysed by nucleoside-diphosphate kinase: LSCM1_01151 (92511288), LSCM1_01948 (92512058), LSCM1_01949 (92512059), LSCM1_01950 (92512060), LSCM1_02323 (92512418).
3. New starting compound: GDP <=> dGDP. dGDP + Thioredoxin disulfide + H2O <=> GDP + Thioredoxin (R02019, EC 1.17.4.1). Catalysed by ribonucleoside-diphosphate reductase subunit M1: LSCM1_03107; ribonucleoside-diphosphate reductase subunit M2: LSCM1_02969, LSCM1_03558.
4. dGDP <=> dGTP. ATP + dGDP <=> ADP + dGTP (R01857, EC 2.7.4.6). Catalysed by nucleoside-diphosphate kinase: LSCM1_01151, LSCM1_01948, LSCM1_01949, LSCM1_01950, LSCM1_02323.
5. New starting compound: CDP <=> dCDP. dCDP + Thioredoxin disulfide + H2O <=> Thioredoxin + CDP (R02024, EC 1.17.4.1). Catalysed by ribonucleoside-diphosphate reductase subunit M1: LSCM1_03107; ribonucleoside-diphosphate reductase subunit M2: LSCM1_02969, LSCM1_03558.
6. dCDP <=> dCTP. ATP + dCDP <=> ADP + dCTP (R02326, EC 2.7.4.6). Catalysed by nucleoside-diphosphate kinase: LSCM1_01151, LSCM1_01948, LSCM1_01949, LSCM1_01950, LSCM1_02323.
7. New starting compound: UDP <=> dUDP. dUDP + Thioredoxin disulfide + H2O <=> Thioredoxin + UDP (R02018, EC 1.17.4.1). Catalysed by ribonucleoside-diphosphate reductase subunit M1: LSCM1_03107; ribonucleoside-diphosphate reductase subunit M2: LSCM1_02969, LSCM1_03558.
8. dUDP <=> dUTP. ATP + dUDP <=> ADP + dUTP (R02331, EC 2.7.4.6). Catalysed by nucleoside-diphosphate kinase: LSCM1_01151, LSCM1_01948, LSCM1_01949, LSCM1_01950, LSCM1_02323.

Gluconeogenesis, oxaloacetate => fructose-6P (module M00003, complete in this genome)
1. Oxaloacetate <=> Phosphoenolpyruvate. ATP + Oxaloacetate <=> ADP + Phosphoenolpyruvate + CO2 (R00341, EC 4.1.1.49). Catalysed by phosphoenolpyruvate carboxykinase (ATP): LSCM1_03530 (92513581), LSCM1_03531 (92513582).
2. Phosphoenolpyruvate <=> 2-Phospho-D-glycerate. Reaction R00658 (LSCM1_02034, LSCM1_04911, LSCM1_04912, LSCM1_04913, LSCM1_04914), as in step 9 of module M00001.
3. 2-Phospho-D-glycerate <=> 3-Phospho-D-glycerate. Reaction R01518 (LSCM1_00710), as in step 8 of module M00001.
4. 3-Phospho-D-glycerate <=> 3-Phospho-D-glyceroyl phosphate. Reaction R01512 (LSCM1_03964, LSCM1_06353), as in step 7 of module M00001.
5. 3-Phospho-D-glyceroyl phosphate <=> D-Glyceraldehyde 3-phosphate. Reaction R01061 (LSCM1_00244, LSCM1_01237, LSCM1_03919), as in step 6 of module M00001.
6. D-Glyceraldehyde 3-phosphate <=> Glycerone phosphate. Reaction R01015 (LSCM1_05033), as in step 5 of module M00001.
7. Glycerone phosphate + D-Glyceraldehyde 3-phosphate <=> D-Fructose 1,6-bisphosphate. Reaction R01068 (LSCM1_00129), as in step 4 of module M00001.
8. D-Fructose 1,6-bisphosphate <=> D-Fructose 6-phosphate. D-Fructose 1,6-bisphosphate + H2O <=> D-Fructose 6-phosphate + Orthophosphate (R00762, EC 3.1.3.11). Catalysed by fructose-1,6-bisphosphatase I: LSCM1_07507 (92517387).

Citrate cycle, first carbon oxidation, oxaloacetate => 2-oxoglutarate (module M00010, complete in this genome)
1. Oxaloacetate + Acetyl-CoA <=> Citrate. Citrate + CoA <=> Acetyl-CoA + H2O + Oxaloacetate (R00351, EC 2.3.3.1). Catalysed by citrate synthase: LSCM1_06715 (92516637), LSCM1_06716 (92516638).
2. Citrate <=> Isocitrate. Citrate <=> cis-Aconitate + H2O (R01325, EC 4.2.1.3). Catalysed by aconitate hydratase: LSCM1_06696 (92516618). Then: Isocitrate <=> cis-Aconitate + H2O (R01900, EC 4.2.1.3). Catalysed by aconitate hydratase: LSCM1_06696. Alternatively: Citrate <=> Isocitrate (R01324, EC 4.2.1.3). Catalysed by aconitate hydratase: LSCM1_06696.
3. Isocitrate <=> 2-Oxoglutarate. Isocitrate + NADP+ <=> Oxalosuccinate + NADPH + H+ (R01899, EC 1.1.1.42). Catalysed by isocitrate dehydrogenase: LSCM1_02762 (92512849), LSCM1_07033 (92516937). Then: Oxalosuccinate <=> 2-Oxoglutarate + CO2 (R00268, EC 1.1.1.42). Catalysed by isocitrate dehydrogenase: LSCM1_02762, LSCM1_07033. Alternatively: Isocitrate + NADP+ <=> 2-Oxoglutarate + CO2 + NADPH + H+ (R00267, EC 1.1.1.42). Catalysed by isocitrate dehydrogenase: LSCM1_02762, LSCM1_07033.

Pyrimidine deoxyribonucleotide biosynthesis, UDP => dTTP (module M00938, complete in this genome)
1. UDP <=> dUDP. Reaction R02018 (LSCM1_03107, LSCM1_02969, LSCM1_03558), as in step 7 of module M00053.
2. dUDP <=> dUTP. Reaction R02331 (LSCM1_01151, LSCM1_01948, LSCM1_01949, LSCM1_01950, LSCM1_02323), as in step 8 of module M00053.
3. dUTP <=> dUMP. dUTP + H2O <=> dUMP + Diphosphate (R02100, EC 3.6.1.23). Catalysed by dUTP diphosphatase: LSCM1_07967 (92517826).
4. dUMP <=> dTMP. dUMP + 5,10-Methylenetetrahydrofolate <=> Dihydrofolate + dTMP (R02101, EC 2.1.1.45). Catalysed by dihydrofolate reductase / thymidylate synthase: LSCM1_07994 (92517853).
5. dTMP <=> dTDP. ATP + dTMP <=> ADP + dTDP (R02094, EC 2.7.4.9). Catalysed by dTMP kinase: LSCM1_07006 (92516911).
6. dTDP <=> dTTP. ATP + dTDP <=> ADP + dTTP (R02093, EC 2.7.4.6). Catalysed by nucleoside-diphosphate kinase: LSCM1_01151, LSCM1_01948, LSCM1_01949, LSCM1_01950, LSCM1_02323.

Guanine ribonucleotide biosynthesis, IMP => GDP,GTP (module M00050, complete in this genome)
1. IMP <=> Xanthosine 5'-phosphate. IMP + NAD+ + H2O <=> Xanthosine 5'-phosphate + NADH + H+ (R01130, EC 1.1.1.205). Catalysed by IMP dehydrogenase: LSCM1_06334 (92516277).
2. Xanthosine 5'-phosphate <=> GMP. ATP + Xanthosine 5'-phosphate + Ammonia <=> AMP + Diphosphate + GMP (R01230, EC 6.3.5.2). Catalysed by GMP synthase (glutamine-hydrolysing): LSCM1_02858 (92512935). Alternatively: ATP + Xanthosine 5'-phosphate + L-Glutamine + H2O <=> AMP + Diphosphate + GMP + L-Glutamate (R01231, EC 6.3.5.2). Catalysed by GMP synthase (glutamine-hydrolysing): LSCM1_02858.
3. GMP <=> GDP. ATP + GMP <=> ADP + GDP (R00332, EC 2.7.4.8). Catalysed by guanylate kinase: LSCM1_00234 (92510398), LSCM1_02599 (92512692).
4. GDP <=> GTP. ATP + GDP <=> ADP + GTP (R00330, EC 2.7.4.6). Catalysed by nucleoside-diphosphate kinase: LSCM1_01151, LSCM1_01948, LSCM1_01949, LSCM1_01950, LSCM1_02323.

Pentose phosphate pathway, oxidative phase, glucose-6P => ribulose-5P (module M00006, complete in this genome)
1. beta-D-Glucose 6-phosphate <=> D-Glucono-1,5-lactone 6-phosphate. beta-D-Glucose 6-phosphate + NADP+ <=> D-Glucono-1,5-lactone 6-phosphate + NADPH + H+ (R02736, EC 1.1.1.363, 1.1.1.49). Catalysed by glucose-6-phosphate 1-dehydrogenase: LSCM1_02066 (92512172). Alternatively: beta-D-Glucose 6-phosphate + NAD+ <=> D-Glucono-1,5-lactone 6-phosphate + NADH + H+ (R10907, EC 1.1.1.363). Catalysed by glucose-6-phosphate 1-dehydrogenase: LSCM1_02066.
2. D-Glucono-1,5-lactone 6-phosphate <=> 6-Phospho-D-gluconate. D-Glucono-1,5-lactone 6-phosphate + H2O <=> 6-Phospho-D-gluconate (R02035, EC 3.1.1.31). Catalysed by 6-phosphogluconolactonase: LSCM1_04287 (92514311).
3. 6-Phospho-D-gluconate <=> D-Ribulose 5-phosphate. 6-Phospho-D-gluconate + NADP+ <=> D-Ribulose 5-phosphate + CO2 + NADPH + H+ (R01528, EC 1.1.1.44). Catalysed by 6-phosphogluconate dehydrogenase: LSCM1_01093 (92511231). Alternatively: 6-Phospho-D-gluconate + NAD+ <=> D-Ribulose 5-phosphate + CO2 + NADH + H+ (R10221, EC 1.1.1.343). Catalysed by 6-phosphogluconate dehydrogenase: LSCM1_01093.

Methionine degradation (module M00035, complete in this genome)
1. L-Methionine <=> S-Adenosyl-L-methionine. Reaction R00177 (LSCM1_03979), as in step 1 of module M00034.
2. S-Adenosyl-L-methionine <=> S-Adenosyl-L-homocysteine. S-Adenosyl-L-methionine + DNA cytosine <=> S-Adenosyl-L-homocysteine + 5-Methylcytosine in DNA (R04858, EC 2.1.1.37). Catalysed by DNA (cytosine-5)-methyltransferase 1: LSCM1_05324 (92515307).
3. S-Adenosyl-L-homocysteine <=> L-Homocysteine. S-Adenosyl-L-homocysteine + H2O <=> Adenosine + L-Homocysteine (R00192, EC 3.13.2.1). Catalysed by adenosylhomocysteinase: LSCM1_00420 (92510583).
4. L-Serine + L-Homocysteine <=> L-Cystathionine. L-Serine + L-Homocysteine <=> L-Cystathionine + H2O (R01290, EC 4.2.1.22). Catalysed by cystathionine beta-synthase: LSCM1_05503 (92515470).

Adenine ribonucleotide biosynthesis, IMP => ADP,ATP (module M00049, complete in this genome)
1. IMP <=> N6-(1,2-Dicarboxyethyl)-AMP. GTP + IMP + L-Aspartate <=> GDP + Orthophosphate + N6-(1,2-Dicarboxyethyl)-AMP (R01135, EC 6.3.4.4). Catalysed by adenylosuccinate synthase: LSCM1_05932 (92515878).
2. N6-(1,2-Dicarboxyethyl)-AMP <=> AMP. N6-(1,2-Dicarboxyethyl)-AMP <=> Fumarate + AMP (R01083, EC 4.3.2.2). Catalysed by adenylosuccinate lyase: LSCM1_07435 (92517317).
3. AMP <=> ADP. ATP + AMP <=> 2 ADP (R00127, EC 2.7.4.3). Catalysed by adenylate kinase: LSCM1_00137 (92510305), LSCM1_02071 (92512177), LSCM1_02072 (92512178), LSCM1_04726 (92514733), LSCM1_05456 (92515431), LSCM1_07487 (92517367); adenylate kinase: LSCM1_03805 (92513850).
4. ADP <=> ATP. ATP + NDP <=> ADP + Nucleoside triphosphate (R00331, EC 2.7.4.6). Catalysed by nucleoside-diphosphate kinase: LSCM1_01151, LSCM1_01948, LSCM1_01949, LSCM1_01950, LSCM1_02323.

C1-unit interconversion, eukaryotes (module M00141, complete in this genome)
1. Tetrahydrofolate <=> 5,10-Methylenetetrahydrofolate. 5,10-Methylenetetrahydrofolate + Glycine + H2O <=> Tetrahydrofolate + L-Serine (R00945, EC 2.1.2.1). Catalysed by glycine hydroxymethyltransferase: LSCM1_03268 (92513326), LSCM1_04930 (92514924).
2. 5,10-Methylenetetrahydrofolate <=> 5,10-Methenyltetrahydrofolate. 5,10-Methylenetetrahydrofolate + NADP+ <=> 5,10-Methenyltetrahydrofolate + NADPH (R01220, EC 1.5.1.5). Catalysed by methylenetetrahydrofolate dehydrogenase (NADP+) / methenyltetrahydrofolate cyclohydrolase / formyltetrahydrofolate synthetase: LSCM1_03876 (92513921).
3. 5,10-Methenyltetrahydrofolate <=> 10-Formyltetrahydrofolate. 5,10-Methenyltetrahydrofolate + H2O <=> 10-Formyltetrahydrofolate + H+ (R01655, EC 3.5.4.9). Catalysed by methylenetetrahydrofolate dehydrogenase (NADP+) / methenyltetrahydrofolate cyclohydrolase / formyltetrahydrofolate synthetase: LSCM1_03876.
4. 10-Formyltetrahydrofolate <=> Tetrahydrofolate. Tetrahydrofolate + Formate + ATP <=> ADP + Orthophosphate + 10-Formyltetrahydrofolate (R00943, EC 6.3.4.3). Catalysed by methylenetetrahydrofolate dehydrogenase (NADP+) / methenyltetrahydrofolate cyclohydrolase / formyltetrahydrofolate synthetase: LSCM1_03876.

Glycine cleavage system (module M00621, complete in this genome)
1. Glycine + Lipoylprotein <=> [Protein]-S8-aminomethyldihydrolipoyllysine + CO2 (R03425, EC 1.4.4.2). Catalysed by glycine cleavage system P protein (glycine dehydrogenase): LSCM1_04006 (92514044).
2. [Protein]-S8-aminomethyldihydrolipoyllysine + Tetrahydrofolate <=> Dihydrolipoylprotein + 5,10-Methylenetetrahydrofolate + Ammonia (R04125, EC 2.1.2.10). Catalysed by glycine cleavage system T protein (aminomethyltransferase): LSCM1_00409 (92510573).
3. Dihydrolipoylprotein <=> Lipoylprotein. Dihydrolipoylprotein + NAD+ <=> Lipoylprotein + NADH + H+ (R03815, EC 1.8.1.4). Catalysed by dihydrolipoyl dehydrogenase: LSCM1_01574 (92511690), LSCM1_01993 (92512100), LSCM1_04471 (92514490).
4. From the substrate of step 2: Glycine + Tetrahydrofolate <=> Ammonia + 5,10-Methylenetetrahydrofolate. Glycine + Tetrahydrofolate + NAD+ <=> 5,10-Methylenetetrahydrofolate + Ammonia + CO2 + NADH + H+ (R01221, EC 1.4.1.27). Catalysed by glycine cleavage system P protein (glycine dehydrogenase): LSCM1_04006; dihydrolipoyl dehydrogenase: LSCM1_01574, LSCM1_01993, LSCM1_04471; glycine cleavage system T protein (aminomethyltransferase): LSCM1_00409; glycine cleavage system H protein: LSCM1_01235 (92511370).

Lipoic acid biosynthesis, plants and bacteria, octanoyl-ACP => dihydrolipoyl-E2/H (module M00881, complete in this genome)
1. Octanoyl-[acp] <=> [Lipoyl-carrier protein E2]-N6-octanoyl-L-lysine. Octanoyl-[acp] + Lipoyl-carrier protein E2 <=> [Lipoyl-carrier protein E2]-N6-octanoyl-L-lysine + Acyl-carrier protein (R12427, EC 2.3.1.181). Catalysed by lipoyl(octanoyl) transferase: LSCM1_00327 (92510491).
2. [Lipoyl-carrier protein E2]-N6-octanoyl-L-lysine <=> Enzyme N6-(dihydrolipoyl)lysine. [Lipoyl-carrier protein E2]-N6-octanoyl-L-lysine + [Fe-S] cluster scaffold protein carrying a [4Fe-4S]2+ cluster + 2 S-Adenosyl-L-methionine + 2 Reduced [2Fe-2S] ferredoxin + 8 H+ <=> Enzyme N6-(dihydrolipoyl)lysine + [Fe-S] cluster scaffold protein + 2 Hydrogen sulfide + 4 Fe2+ + 2 L-Methionine + 2 5'-Deoxyadenosine + 2 Oxidized [2Fe-2S] ferredoxin (R12423, EC 2.8.1.8). Catalysed by lipoyl synthase: LSCM1_06224 (92516168).
3. From the substrate of step 1: Octanoyl-[acp] <=> [Glycine cleavage system H]-N6-octanoyl-L-lysine. Octanoyl-[acp] + Glycine cleavage system H <=> [Glycine cleavage system H]-N6-octanoyl-L-lysine + Acyl-carrier protein (R12428, EC 2.3.1.181). Catalysed by lipoyl(octanoyl) transferase: LSCM1_00327.
4. [Glycine cleavage system H]-N6-octanoyl-L-lysine <=> Dihydrolipoylprotein. [Glycine cleavage system H]-N6-octanoyl-L-lysine + [Fe-S] cluster scaffold protein carrying a [4Fe-4S]2+ cluster + 2 S-Adenosyl-L-methionine + 2 Reduced [2Fe-2S] ferredoxin + 8 H+ <=> Dihydrolipoylprotein + [Fe-S] cluster scaffold protein + 2 Hydrogen sulfide + 4 Fe2+ + 2 L-Methionine + 2 5'-Deoxyadenosine + 2 Oxidized [2Fe-2S] ferredoxin (R12424, EC 2.8.1.8). Catalysed by lipoyl synthase: LSCM1_06224.

UDP-GlcNAc biosynthesis, eukaryotes, Fru-6P => UDP-GlcNAc (module M00892, complete in this genome)
1. D-Fructose 6-phosphate <=> D-Glucosamine 6-phosphate. L-Glutamine + D-Fructose 6-phosphate <=> L-Glutamate + D-Glucosamine 6-phosphate (R00768, EC 2.6.1.16). Catalysed by glutamine---fructose-6-phosphate transaminase (isomerizing): LSCM1_08004 (92517861).
2. D-Glucosamine 6-phosphate <=> N-Acetyl-D-glucosamine 6-phosphate. Acetyl-CoA + D-Glucosamine 6-phosphate <=> CoA + N-Acetyl-D-glucosamine 6-phosphate (R02058, EC 2.3.1.4). Catalysed by glucosamine-phosphate N-acetyltransferase: LSCM1_03341 (92513398).
3. N-Acetyl-D-glucosamine 6-phosphate <=> N-Acetyl-alpha-D-glucosamine 1-phosphate (R08193, EC 5.4.2.3). Catalysed by phosphoacetylglucosamine mutase: LSCM1_07344 (92517231).
4. N-Acetyl-alpha-D-glucosamine 1-phosphate <=> UDP-N-acetyl-alpha-D-glucosamine. UTP + N-Acetyl-alpha-D-glucosamine 1-phosphate <=> Diphosphate + UDP-N-acetyl-alpha-D-glucosamine (R00416, EC 2.7.7.23). Catalysed by UDP-N-acetylglucosamine/UDP-N-acetylgalactosamine diphosphorylase: LSCM1_02759 (92512846).

Proline biosynthesis, glutamate => proline (module M00015, complete in this genome)
1. L-Glutamate <=> L-Glutamyl 5-phosphate. ATP + L-Glutamate <=> ADP + L-Glutamyl 5-phosphate (R00239, EC 2.7.2.11). Catalysed by glutamate 5-kinase: LSCM1_04288 (92514312), LSCM1_06511 (92516445).
2. L-Glutamyl 5-phosphate <=> L-Glutamate 5-semialdehyde. L-Glutamate 5-semialdehyde + Orthophosphate + NADP+ <=> L-Glutamyl 5-phosphate + NADPH + H+ (R03313, EC 1.2.1.41). Catalysed by glutamate-5-semialdehyde dehydrogenase: LSCM1_01976 (92512084).
3. L-Glutamate 5-semialdehyde <=> (S)-1-Pyrroline-5-carboxylate. L-Glutamate 5-semialdehyde <=> (S)-1-Pyrroline-5-carboxylate + H2O (R03314). Non-enzymatic.
4. (S)-1-Pyrroline-5-carboxylate <=> L-Proline. L-Proline + NADP+ <=> (S)-1-Pyrroline-5-carboxylate + NADPH + H+ (R01251, EC 1.5.1.2). Catalysed by pyrroline-5-carboxylate reductase: LSCM1_05988 (92515934).

Propanoyl-CoA metabolism, propanoyl-CoA => succinyl-CoA (module M00741, complete in this genome)
1. Propanoyl-CoA <=> (S)-Methylmalonyl-CoA. ATP + Propanoyl-CoA + HCO3- <=> ADP + Orthophosphate + (S)-Methylmalonyl-CoA (R01859, EC 6.4.1.3). Catalysed by propionyl-CoA carboxylase alpha subunit: LSCM1_08142 (92517994); propionyl-CoA carboxylase beta subunit: LSCM1_03061 (92513125).
2. (S)-Methylmalonyl-CoA <=> (R)-Methylmalonyl-CoA. (R)-Methylmalonyl-CoA <=> (S)-Methylmalonyl-CoA (R02765, EC 5.1.99.1). Catalysed by methylmalonyl-CoA/ethylmalonyl-CoA epimerase: LSCM1_04005 (92514043).
3. (R)-Methylmalonyl-CoA <=> Succinyl-CoA (R00833, EC 5.4.99.2). Catalysed by methylmalonyl-CoA mutase: LSCM1_03374 (92513430).

UDP-Glc biosynthesis, Glc => UDP-Glc (module M00549, complete in this genome)
1. alpha-D-Glucose <=> alpha-D-Glucose 6-phosphate. Reaction R01786 (LSCM1_04603, LSCM1_00240), as in step 1 of module M00001.
2. alpha-D-Glucose 6-phosphate <=> D-Glucose 1-phosphate. D-Glucose 1-phosphate <=> alpha-D-Glucose 6-phosphate (R00959, EC 5.4.2.2). Catalysed by phosphoglucomutase: LSCM1_02406 (92512501), LSCM1_04648 (92514658).
3. D-Glucose 1-phosphate <=> UDP-glucose. UTP + D-Glucose 1-phosphate <=> Diphosphate + UDP-glucose (R00289, EC 2.7.7.64, 2.7.7.9). Catalysed by UTP--glucose-1-phosphate uridylyltransferase: LSCM1_06745 (92516665); UDP-sugar pyrophosphorylase: LSCM1_05597 (92515557).

Phosphatidylcholine (PC) biosynthesis, PE => PC (module M00091, complete in this genome)
1. Phosphatidylethanolamine <=> Phosphatidyl-N-methylethanolamine. S-Adenosyl-L-methionine + Phosphatidylethanolamine <=> S-Adenosyl-L-homocysteine + Phosphatidyl-N-methylethanolamine (R02056, EC 2.1.1.17). Catalysed by phosphatidylethanolamine/phosphatidyl-N-methylethanolamine N-methyltransferase: LSCM1_01536 (92511655); phosphatidylethanolamine N-methyltransferase: LSCM1_01630 (92511743).
2. Phosphatidyl-N-methylethanolamine <=> Phosphatidyl-N-dimethylethanolamine. S-Adenosyl-L-methionine + Phosphatidyl-N-methylethanolamine <=> S-Adenosyl-L-homocysteine + Phosphatidyl-N-dimethylethanolamine (R03424, EC 2.1.1.71). Catalysed by phosphatidylethanolamine/phosphatidyl-N-methylethanolamine N-methyltransferase: LSCM1_01536.
3. Phosphatidyl-N-dimethylethanolamine <=> Phosphatidylcholine. S-Adenosyl-L-methionine + Phosphatidyl-N-dimethylethanolamine <=> S-Adenosyl-L-homocysteine + Phosphatidylcholine (R01320, EC 2.1.1.71). Catalysed by phosphatidylethanolamine/phosphatidyl-N-methylethanolamine N-methyltransferase: LSCM1_01536.

GDP-Man biosynthesis, Man => GDP-Man (module M01015, complete in this genome)
1. D-Mannose <=> D-Mannose 6-phosphate. ATP + D-Mannose <=> ADP + D-Mannose 6-phosphate (R01326, EC 2.7.1.1). Catalysed by hexokinase: LSCM1_04603.
2. D-Mannose 6-phosphate <=> D-Mannose 1-phosphate (R01818, EC 5.4.2.8). Catalysed by phosphomannomutase: LSCM1_00202 (92510367).
3. D-Mannose 1-phosphate <=> GDP-mannose. GTP + D-Mannose 1-phosphate <=> Diphosphate + GDP-mannose (R00885, EC 2.7.7.13). Catalysed by mannose-1-phosphate guanylyltransferase: LSCM1_06001 (92515947).

Cysteine biosynthesis, serine => cysteine (module M00021, complete in this genome)
1. L-Serine <=> O-Acetyl-L-serine. L-Serine + Acetyl-CoA <=> O-Acetyl-L-serine + CoA (R00586, EC 2.3.1.30). Catalysed by serine O-acetyltransferase: LSCM1_02308 (92512403).
2. O-Acetyl-L-serine + Hydrogen sulfide <=> L-Cysteine. O-Acetyl-L-serine + Hydrogen sulfide <=> L-Cysteine + Acetate (R00897, EC 2.5.1.47). Catalysed by cysteine synthase: LSCM1_00384 (92510548).

Polyamine biosynthesis, arginine => ornithine => putrescine (module M00134, complete in this genome)
1. L-Arginine <=> L-Ornithine. L-Arginine + H2O <=> L-Ornithine + Urea (R00551, EC 3.5.3.1). Catalysed by arginase: LSCM1_00902 (92511041).
2. L-Ornithine <=> Putrescine. L-Ornithine <=> Putrescine + CO2 (R00670, EC 4.1.1.17). Catalysed by ornithine decarboxylase: LSCM1_07837 (92517705).

Proline degradation, proline => glutamate (module M00970, complete in this genome)
1. L-Proline <=> (S)-1-Pyrroline-5-carboxylate. L-Proline + Quinone <=> (S)-1-Pyrroline-5-carboxylate + Hydroquinone (R01253, EC 1.5.5.2). Catalysed by proline dehydrogenase: LSCM1_04169 (92514202).
2. (S)-1-Pyrroline-5-carboxylate <=> L-Glutamate 5-semialdehyde. L-Glutamate 5-semialdehyde <=> (S)-1-Pyrroline-5-carboxylate + H2O (R03314). Non-enzymatic.
3. L-Glutamate 5-semialdehyde <=> L-Glutamate. L-Glutamate 5-semialdehyde + NADP+ + H2O <=> L-Glutamate + NADPH + H+ (R13148, EC 1.2.1.88). Catalysed by 1-pyrroline-5-carboxylate dehydrogenase: LSCM1_08060 (92517915).

UDP-Galf biosynthesis, UDP-Glc => UDP-Galf (module M01004, complete in this genome)
1. UDP-glucose <=> UDP-alpha-D-galactose (R00291, EC 5.1.3.2). Catalysed by UDP-glucose 4-epimerase: LSCM1_02737 (92512824).
2. UDP-alpha-D-galactose <=> UDP-alpha-D-galactofuranose (R00505, EC 5.4.99.9). Catalysed by UDP-galactopyranose mutase: LSCM1_06665 (92516589).

GDP-L-Fuc biosynthesis, L-Fuc => GDP-L-Fuc (module M01001, complete in this genome)
1. L-Fucose <=> L-Fucose 1-phosphate. ATP + L-Fucose <=> ADP + L-Fucose 1-phosphate (R03161, EC 2.7.1.52). Catalysed by arabinokinase / fucokinase / arabinose-1-phosphate guanylyltransferase / fucose-1-phosphate guanylyltransferase: LSCM1_05678 (92515636).
2. L-Fucose 1-phosphate <=> GDP-L-fucose. GTP + L-Fucose 1-phosphate <=> Diphosphate + GDP-L-fucose (R01951, EC 2.7.7.30). Catalysed by arabinokinase / fucokinase / arabinose-1-phosphate guanylyltransferase / fucose-1-phosphate guanylyltransferase: LSCM1_05678.

beta-Oxidation (module M00087, partly present)
1. Palmitoyl-CoA <=> trans-Hexadec-2-enoyl-CoA. Reaction R01279. No gene is listed for this step.
2. trans-Hexadec-2-enoyl-CoA <=> (S)-3-Hydroxyhexadecanoyl-CoA. (S)-3-Hydroxyhexadecanoyl-CoA <=> trans-Hexadec-2-enoyl-CoA + H2O (R04738, EC 4.2.1.17). Catalysed by enoyl-CoA hydratase: LSCM1_04518 (92514534).
3. (S)-3-Hydroxyhexadecanoyl-CoA <=> 3-Oxopalmitoyl-CoA. (S)-3-Hydroxyhexadecanoyl-CoA + NAD+ <=> 3-Oxopalmitoyl-CoA + NADH + H+ (R04737, EC 1.1.1.35). Catalysed by 3-hydroxyacyl-CoA dehydrogenase: LSCM1_00117 (92510288).
4. 3-Oxopalmitoyl-CoA <=> Tetradecanoyl-CoA + Acetyl-CoA. Tetradecanoyl-CoA + Acetyl-CoA <=> CoA + 3-Oxopalmitoyl-CoA (R03991, EC 2.3.1.16). Catalysed by acetyl-CoA acyltransferase: LSCM1_01470 (92511593), LSCM1_01471 (92511594), LSCM1_06080 (92516024).
5. Tetradecanoyl-CoA <=> trans-Tetradec-2-enoyl-CoA. Reaction R03990. No gene is listed for this step.
6. trans-Tetradec-2-enoyl-CoA <=> (S)-3-Hydroxytetradecanoyl-CoA. (S)-3-Hydroxytetradecanoyl-CoA <=> trans-Tetradec-2-enoyl-CoA + H2O (R04740, EC 4.2.1.17). Catalysed by enoyl-CoA hydratase: LSCM1_04518.
7. (S)-3-Hydroxytetradecanoyl-CoA <=> 3-Oxotetradecanoyl-CoA. (S)-3-Hydroxytetradecanoyl-CoA + NAD+ <=> 3-Oxotetradecanoyl-CoA + NADH (R04739, EC 1.1.1.35). Catalysed by 3-hydroxyacyl-CoA dehydrogenase: LSCM1_00117.
8. 3-Oxotetradecanoyl-CoA <=> Lauroyl-CoA + Acetyl-CoA. Lauroyl-CoA + Acetyl-CoA <=> CoA + 3-Oxotetradecanoyl-CoA (R03858, EC 2.3.1.16). Catalysed by acetyl-CoA acyltransferase: LSCM1_01470, LSCM1_01471, LSCM1_06080.
9. Lauroyl-CoA <=> 2-trans-Dodecenoyl-CoA. Reaction R03857. No gene is listed for this step.
10. 2-trans-Dodecenoyl-CoA <=> (S)-3-Hydroxydodecanoyl-CoA. (S)-3-Hydroxydodecanoyl-CoA <=> 2-trans-Dodecenoyl-CoA + H2O (R04170, EC 4.2.1.17). Catalysed by enoyl-CoA hydratase: LSCM1_04518.
11. (S)-3-Hydroxydodecanoyl-CoA <=> 3-Oxododecanoyl-CoA. (S)-3-Hydroxydodecanoyl-CoA + NAD+ <=> 3-Oxododecanoyl-CoA + NADH + H+ (R04741, EC 1.1.1.35). Catalysed by 3-hydroxyacyl-CoA dehydrogenase: LSCM1_00117.
12. 3-Oxododecanoyl-CoA <=> Decanoyl-CoA + Acetyl-CoA. Decanoyl-CoA + Acetyl-CoA <=> CoA + 3-Oxododecanoyl-CoA (R04742, EC 2.3.1.16). Catalysed by acetyl-CoA acyltransferase: LSCM1_01470, LSCM1_01471, LSCM1_06080.
13. Decanoyl-CoA <=> trans-Dec-2-enoyl-CoA. Reaction R04754. No gene is listed for this step.
14. trans-Dec-2-enoyl-CoA <=> (S)-Hydroxydecanoyl-CoA. (S)-Hydroxydecanoyl-CoA <=> trans-Dec-2-enoyl-CoA + H2O (R04744, EC 4.2.1.17). Catalysed by enoyl-CoA hydratase: LSCM1_04518.
15. (S)-Hydroxydecanoyl-CoA <=> 3-Oxodecanoyl-CoA. (S)-Hydroxydecanoyl-CoA + NAD+ <=> 3-Oxodecanoyl-CoA + NADH + H+ (R04743, EC 1.1.1.35). Catalysed by 3-hydroxyacyl-CoA dehydrogenase: LSCM1_00117.
16. 3-Oxodecanoyl-CoA <=> Octanoyl-CoA + Acetyl-CoA. Octanoyl-CoA + Acetyl-CoA <=> CoA + 3-Oxodecanoyl-CoA (R03778, EC 2.3.1.16). Catalysed by acetyl-CoA acyltransferase: LSCM1_01470, LSCM1_01471, LSCM1_06080.
17. Octanoyl-CoA <=> trans-Oct-2-enoyl-CoA. Reaction R03777. No gene is listed for this step.
18. trans-Oct-2-enoyl-CoA <=> (S)-3-Hydroxyoctanoyl-CoA. (S)-3-Hydroxyoctanoyl-CoA <=> trans-Oct-2-enoyl-CoA + H2O (R04746, EC 4.2.1.17). Catalysed by enoyl-CoA hydratase: LSCM1_04518.
19. (S)-3-Hydroxyoctanoyl-CoA <=> 3-Oxooctanoyl-CoA. (S)-3-Hydroxyoctanoyl-CoA + NAD+ <=> 3-Oxooctanoyl-CoA + NADH + H+ (R04745, EC 1.1.1.35). Catalysed by 3-hydroxyacyl-CoA dehydrogenase: LSCM1_00117.
20. 3-Oxooctanoyl-CoA <=> Hexanoyl-CoA + Acetyl-CoA. Hexanoyl-CoA + Acetyl-CoA <=> CoA + 3-Oxooctanoyl-CoA (R04747, EC 2.3.1.16). Catalysed by acetyl-CoA acyltransferase: LSCM1_01470, LSCM1_01471, LSCM1_06080.
21. Hexanoyl-CoA <=> trans-Hex-2-enoyl-CoA. Hexanoyl-CoA + FAD <=> trans-Hex-2-enoyl-CoA + FADH2 (R04751, EC 1.3.8.5). Catalysed by short-chain 2-methylacyl-CoA dehydrogenase: LSCM1_01030 (92511168).
22. trans-Hex-2-enoyl-CoA <=> (S)-Hydroxyhexanoyl-CoA. (S)-Hydroxyhexanoyl-CoA <=> trans-Hex-2-enoyl-CoA + H2O (R04749, EC 4.2.1.17). Catalysed by enoyl-CoA hydratase: LSCM1_04518.
23. (S)-Hydroxyhexanoyl-CoA <=> 3-Oxohexanoyl-CoA. (S)-Hydroxyhexanoyl-CoA + NAD+ <=> 3-Oxohexanoyl-CoA + NADH + H+ (R04748, EC 1.1.1.35). Catalysed by 3-hydroxyacyl-CoA dehydrogenase: LSCM1_00117.
24. 3-Oxohexanoyl-CoA <=> Butanoyl-CoA + Acetyl-CoA. Acetyl-CoA + Butanoyl-CoA <=> CoA + 3-Oxohexanoyl-CoA (R01177, EC 2.3.1.16). Catalysed by acetyl-CoA acyltransferase: LSCM1_01470, LSCM1_01471, LSCM1_06080.
25. Butanoyl-CoA <=> Crotonoyl-CoA. Butanoyl-CoA + FAD <=> FADH2 + Crotonoyl-CoA (R01175, EC 1.3.3.6, 1.3.8.1). Catalysed by short-chain 2-methylacyl-CoA dehydrogenase: LSCM1_01030.
